One subsystem of iNJ661_biomass9_plus_vitamins_0.052 (SBRG/MetPath), a genome-scale metabolic model of Mycobacterium tuberculosis H37Rv: 37 reactions and 35 genes.

reaction | equation | compartment | EC | gene rule | PMID
phosphoacetylglucosamine mutase | N Acetyl D glucosamine 6 phosphate <=> N Acetyl D glucosamine 1 phosphate | cytosol | 5.4.2.3 | mrsA | -
UDP N acetylglucosamine diphosphorylase | N Acetyl D glucosamine 1 phosphate + H + UTP => Diphosphate + UDP N acetyl D glucosamine | cytosol | 2.7.7.23 | glmU | -
UDP N acetylglucosamine 1 carboxyvinyltransferase | Phosphoenolpyruvate + UDP N acetyl D glucosamine => Phosphate + UDP N acetyl 3 O 1 carboxyvinyl D glucosamine | cytosol | 2.5.1.7 | murA | -
UDP N acetylenolpyruvoylglucosamine reductase | H + Nicotinamide adenine dinucleotide phosphate reduced + UDP N acetyl 3 O 1 carboxyvinyl D glucosamine => NADP+ + UDP N acetylmuramate | cytosol | 1.1.1.158 | murB | -
acetyl CoA synthase propionate | ATP + CoA + Propionate n C30 => AMP + Propanoyl CoA + Diphosphate | cytosol | 6.2.1.1 | acs | -
Propionyl CoA carboxylase | ATP + Bicarbonate + Propanoyl CoA => ADP + H + S Methylmalonyl CoA + Phosphate | cytosol | 6.4.1.3 | (accA2 and accD2) or (accA2 and accD1) or (accD6 and accA1) or (accD2 and accA3) | -
N acetylglucosamine 6 phosphate deacetylase | N Acetyl D glucosamine 6 phosphate + H2O => Acetate + D Glucosamine 6 phosphate | cytosol | 3.5.1.25 | nagA | -
arabinose isomerase | D Arabinose <=> D Ribulose | cytosol | 5.3.1.3 | - | -
D ribulokinase reversible | ATP + D Ribulose <=> ADP + H + D Ribulose 5 phosphate | cytosol | 2.7.1.47 | - | -
L arabinose isomerase | L Arabinose <=> L Ribulose | cytosol | 5.3.1.4 | - | -
L ribulokinase L ribulose reversible | ATP + L Ribulose <=> ADP + H + L Ribulose 5 phosphate | cytosol | 2.7.1.16 | - | -
2 deoxy D gluconate 3 dehydrogenase | 2 Deoxy D gluconate + NAD+ => 3 Dehydro 2 deoxy D gluconate + H + Nicotinamide adenine dinucleotide reduced | cytosol | 1.1.1.125 | Rv1928c or Rv1714 | -
L fuculose 1 phosphate aldolase | L Fuculose 1 phosphate <=> Dihydroxyacetone phosphate + L Lactaldehyde | cytosol | 4.1.2.17 | fucA | -
GDP L fucose synthase | GDP 4 dehydro 6 deoxy D mannose + H + Nicotinamide adenine dinucleotide phosphate reduced => GDP L fucose + NADP+ | cytosol | 1.1.1.271 | epiA | -
glycogen phosphorylase | glycogen + Phosphate => D Glucose 1 phosphate | cytosol | 2.4.1.1 | glgP | -
UTP glucose 1 phosphate uridylyltransferase irreversible | D Glucose 1 phosphate + H + UTP => Diphosphate + UDPglucose | cytosol | 2.7.7.9 | galU | -
glucose 1 phosphate adenylyltransferase | ATP + D Glucose 1 phosphate + H => ADPglucose + Diphosphate | cytosol | 2.7.7.27 | glgC | -
glycerol kinase | ATP + Glycerol => ADP + Glycerol 3 phosphate + H | cytosol | 2.7.1.30 | glpK | -
GDP D mannose dehydratase | GDP D mannose => GDP 4 dehydro 6 deoxy D mannose + H2O | cytosol | 4.2.1.47 | gca or gmdA | -
b galactosidase | H2O + Lactose => D Galactose + D Glucose | cytosol | 3.2.1.23 | - | -
galactokinase | ATP + D Galactose <=> ADP + alpha D Galactose 1 phosphate + H | cytosol | 2.7.1.6 | galK | -
mannose 1 phosphate guanylyltransferase | GTP + H + D Mannose 1 phosphate => GDP D mannose + Diphosphate | cytosol | 2.7.7.13 | manB | -
mannose 1 phosphate guanylyltransferase GDP | GDP + H + D Mannose 1 phosphate => GDP D mannose + Phosphate | cytosol | 2.7.7.22 | manB | -
methylmalonate semialdehyde dehydrogenase | 2 Methyl 3 oxopropanoate + CoA + NAD+ => CO2 + Nicotinamide adenine dinucleotide reduced + Propanoyl CoA | cytosol | 1.2.1.27 | mmsA | -
methylmalonate semialdehyde dehydrogenase propanol | CoA + NAD+ + Propanal => H + Nicotinamide adenine dinucleotide reduced + Propanoyl CoA | cytosol | 1.2.1.27 | mmsA | -
methylmalonate semialdehyde dehydrogenase malonic semialdehyde | CoA + Malonate semialdehyde + NAD+ => Acetyl CoA + CO2 + Nicotinamide adenine dinucleotide reduced | cytosol | 1.2.1.27 | mmsA | -
glucosamine 1 phosphate N acetyltransferase | Acetyl CoA + D Glucosamine 1 phosphate => N Acetyl D glucosamine 1 phosphate + CoA + H | cytosol | 2.3.1.157 | glmU | -
maltooligosyltrehalose synthase | Maltoheptaose => maltooligosyltrehalose | cytosol | - | treY | -
maltooligosyltrehalose trehalohydrolase | H2O + maltooligosyltrehalose => Maltopentaose + Trehalose | cytosol | - | treZ | -
maltose trehalose isomerase | Trehalose <=> Maltose | cytosol | 5.4.99.6 | treS | -
alpha glucosidase | H2O + Maltose => 2 D Glucose | cytosol | 3.2.1.20 | aglA | -
phosphomannomutase | D Mannose 1 phosphate <=> D Mannose 6 phosphate | cytosol | 5.4.2.8 | pmmA or mrsA or pmmB | -
mannose 6 phosphate isomerase | D Mannose 6 phosphate <=> D Fructose 6 phosphate | cytosol | 5.3.1.8 | manA | -
mannose 6 phosphate phosphatase | H2O + D Mannose 6 phosphate => D Mannose + Phosphate | cytosol | - | Rv1692 | -
thiazole phosphate synthesis | ATP + L Cysteine + 1 deoxy D xylulose 5 phosphate + L Tyrosine => 4 Hydroxy benzyl alcohol + 4 Methyl 5 2 phosphoethyl thiazole + L Alanine + AMP + CO2 + H + H2O + Diphosphate | cytosol | - | thiG | -
thiazole synthesis from xylulose | L Cysteine + 1 deoxy D xylulose + L Tyrosine => 4 Hydroxy benzyl alcohol + 4 Methyl 5 2 hydroxyethyl thiazole + CO2 + H + H2O + Ammonium + Pyruvate | cytosol | - | thiG | -
xylulokinase | ATP + D Xylulose => ADP + H + D Xylulose 5 phosphate | cytosol | 2.7.1.17 | xylB | -

Subsystem: Sugar Metabolism